O-glycan degradation in Enterococcus faecalis T3
Subsystem of AGORA2 Enterococcus faecalis T3, a genome-scale metabolic model of Enterococcus faecalis T3, version 2.01. It holds 5 reactions and 5 genes.

1. GD1b synthase
   CMP-N-acetyl-beta-neuraminate(2-) + ganglioside GM1 <-> CMP + GD1b + H+  (cytosol)
   Genes: EFCG_RS09900

2. GD2 synthase
   N-Acetyl-D-galactosaminyl-1,4-beta-N-acetylneuraminyl-2,3-alpha-D- galactosyl-1,4-beta-D-glucosylceramide + CMP-N-acetyl-beta-neuraminate(2-) <-> CMP + GD2 + H+  (cytosol)
   Genes: EFCG_RS09900

3. GQ1 synthase
   CMP-N-acetyl-beta-neuraminate(2-) + GT1a <-> CMP + GQ1 + H+  (cytosol)
   Genes: EFCG_RS09900

4. GT1b synthase
   CMP-N-acetyl-beta-neuraminate(2-) + N-acetylneuraminosyl-D-galactosyl-N-acetyl-D-galactosaminyl-(N-acetylneuraminosyl)-D-galactosyl-D-glucosylceramide dianion <-> CMP + GT1b + H+  (cytosol)
   Genes: EFCG_RS09900

5. Sialidase, Cytosol (Neu2)
   GT1b + H2O -> N-acetylneuraminate + GD1b  (cytosol)
   Genes: EFCG_RS12475 or WP_002413406.1 or EFCG_RS12450 or EFCG_RS13960